Tyrosine metabolism in Helicobacter pylori CPY1662
Subsystem of AGORA2 Helicobacter pylori CPY1662, a genome-scale metabolic model of Helicobacter pylori CPY1662, version 2.01. It holds 6 reactions and 6 genes.
Reactions are grouped by the subsystem they have in other AGORA2 strains.

1. 3, 4-Dihydroxyphenylethyleneglycol:NAD+ Oxidoreductase (34DHOXPEGOX), EC 1.1.1.1
   3,4-Dihydroxymandelaldehyde + H+ + NADH <=> 3,4-Dihydroxyphenylethyleneglycol + NAD+  (cytoplasm)
   Genes: HPCPY1662_RS07740

2. Arogenate dehydrogenase (NAD+) (L_AROND), EC 1.3.1.43
   L-Arogenate + NAD+ <=> CO2 + NADH + L-tyrosine  (cytoplasm)
   Genes: 992015.3.1620_24.peg

3. Tyrosine Transaminase (TYRTA), EC 2.6.1.1, 2.6.1.5, 2.6.1.57, 2.6.1.9
   2-Oxoglutarate + L-tyrosine <=> 3-(4-hydroxyphenyl)pyruvate + L-glutamate  (cytoplasm)
   Genes: 992015.3.155_10_21.peg

4. prephenate dehydrogenase (PPND), EC 1.3.1.12
   NAD+ + Prephenate => 3-(4-hydroxyphenyl)pyruvate + CO2 + NADH  (cytoplasm)
   Genes: 992015.3.1620_24.peg

5. PrephenateNADP+ oxidoreductase(decarboxylating) (PPND2), EC 1.3.1.13
   NADP+ + Prephenate => 3-(4-hydroxyphenyl)pyruvate + CO2 + NADPH  (cytoplasm)
   Genes: HPCPY1662_RS09985 or WP_001920325.1

6. ATP:[protein]-L-tyrosine O-phosphotransferase (receptor-type) (PTPT)
   ATP + H+ + Protein tyrosine <=> Protein Tyrosine Phosphate + ADP  (cytoplasm)
   Genes: WP_001919927.1

Genes: HPCPY1662_RS07740, 992015.3.1620_24.peg, HPCPY1662_RS09985, WP_001920325.1, WP_001919927.1, 992015.3.155_10_21.peg